Cholesterol biosynthesis 2 in Homo sapiens
Subsystem of Generic genome-scale metabolic model of Homo sapiens (QuantitativeBiology/ai-hackathon-humangem), a genome-scale metabolic model of Homo sapiens. It holds 4 reactions and 3 genes.

1. lanosterol D24-reductase (MAR01533), EC 1.3.1.72
   5alpha-cholesta-7,24-dien-3beta-ol + H+ + NADPH -> lathosterol + NADP+  (cytosol)
   Genes: DHCR24
   Evidence: PMID 7946524

2. lathosterol,ferrocytochrome b5:oxygen oxidoreductase 5,6-dehydrogenating (MAR01557), EC 1.14.19.20
   H+ + lathosterol + NADH + O2 -> 2 H2O + NAD+ + provitamin D3  (cytosol)
   Genes: SC5D
   Evidence: PMID 11731337, 7946524

3. cholesterol:NADP+ delta7-oxidoreductase (MAR01565), EC 1.3.1.21
   H+ + NADPH + provitamin D3 -> cholesterol + NADP+  (cytosol)
   Genes: DHCR7
   Evidence: PMID 15670717, 7946524, 9465114

4. lathosterol,ferrocytochrome b5:oxygen oxidoreductase 5,6-dehydrogenating (MAR01558), EC 1.14.19.20
   H+ + lathosterol + NADPH + O2 -> 2 H2O + NADP+ + provitamin D3  (cytosol)
   Genes: SC5D
   Evidence: PMID 11731337, 7946524